EMBL GEMs Paenibacillus senegalensis JC66 type strain JC66: Pyruvate metabolism
Organism: Paenibacillus senegalensis JC66 type strain JC66
7 reactions and 5 genes.
The model file names no subsystems; reactions are grouped by the subsystem or pathway that their identifiers have in BiGG, VMH, KEGG or MetaCyc, so a group may be only a fragment of its pathway.

reaction | equation | compartment | EC | gene rule | PMID
ACKr: Acetate kinase | Acetate + ATP ⇌ Acetyl phosphate + ADP | cytosol | 2.7.2.15 | WP_010273303.1 | -
ACS: Acetyl-CoA synthetase | Acetate + ATP + CoA → Acetyl-CoA + AMP + Diphosphate | cytosol | 6.2.1.1 | WP_010269904.1 | -
ALR3: Aldose reductase (acetol) | Acetol + H+ + NADPH → (S)-Propane-1,2-diol + NADP+ | cytosol | - | - | -
LacR: Lactate racemase | L-Lactate ⇌ D-Lactate | cytosol | 5.1.2.1 | WP_010269066.1 | -
PFL: Pyruvate formate lyase | CoA + Pyruvate → Acetyl-CoA + Formate | cytosol | 2.3.1.54 | WP_010269043.1 | -
ALCD2ir: Alcohol dehydrogenase  reverse rxn  acetaldehyde   ethanol | Acetaldehyde + H+ + NADH → Ethanol + NAD+ | cytosol | 1.1.1.71 | WP_010268757.1 | -
ALCD2x: Alcohol dehydrogenase (ethanol) | Ethanol + NAD+ ⇌ Acetaldehyde + H+ + NADH | cytosol | 1.1.1.71 | WP_010268757.1 | -

Genes: WP_010273303.1, WP_010269904.1, WP_010268757.1, WP_010269066.1, WP_010269043.1